Pathway: Degradation of flavonoids - Actinoplanes sp. N902-109
KEGG pathway actn00946
Organism: Actinoplanes sp. N902-109 (Prokaryotes > Bacteria > Actinomycetota > Actinoplanes)
Genes are placed on KEGG's reference pathway by orthology. The organism may not use every step.
Class: Metabolism > Biosynthesis of other secondary metabolites

[Reactions]
  Daidzin => Daidzein. Daidzin + H2O <=> Daidzein + beta-D-Glucose (R13051, EC 3.2.1.21). Catalysed by beta-glucosidase: L083_4111, bglX (L083_2146), L083_3243, L083_2625, bglK (L083_0732), L083_2754, L083_1586, L083_5876, L083_4236; beta-glucosidase: L083_6233, bgl (L083_7736), L083_5583.
  Genistin => Genistein. Genistin + H2O <=> Genistein + beta-D-Glucose (R13052, EC 3.2.1.21). Catalysed by beta-glucosidase: L083_4111, bglX, L083_3243, L083_2625, bglK, L083_2754, L083_1586, L083_5876, L083_4236; beta-glucosidase: L083_6233, bgl, L083_5583.
  Isoquercitrin => Quercetin. Isoquercitrin + H2O <=> Quercetin + beta-D-Glucose (R13065, EC 3.2.1.21). Catalysed by beta-glucosidase: L083_4111, bglX, L083_3243, L083_2625, bglK, L083_2754, L083_1586, L083_5876, L083_4236; beta-glucosidase: L083_6233, bgl, L083_5583.
  Naringenin 7-O-beta-D-glucoside => Naringenin. Naringenin 7-O-beta-D-glucoside + H2O <=> Naringenin + beta-D-Glucose (R13081, EC 3.2.1.21). Catalysed by beta-glucosidase: L083_4111, bglX, L083_3243, L083_2625, bglK, L083_2754, L083_1586, L083_5876, L083_4236; beta-glucosidase: L083_6233, bgl, L083_5583.
